KBase model GCF_000021045.1: Amino sugar and nucleotide sugar metabolism
Organism: Azotobacter vinelandii DJ
7 reactions and 9 genes.
The model file names no subsystems; reactions are grouped by the subsystem or pathway that their identifiers have in BiGG, VMH, KEGG or MetaCyc, so a group may be only a fragment of its pathway.

reaction | equation | compartment | EC | gene rule | PMID
rxn01750_c0: CDPglucose 4,6-hydro-lyase | CDP-glucose -> H2O + CDP-4-dehydro-6-deoxy-D-glucose | cytosol | 4.2.1.45 | AVIN_RS12680 | -
rxn02285_c0: UDP-N-acetylmuramate:NADP+ oxidoreductase | NADP + UDP-MurNAc <-> NADPH + H+ + UDP-N-acetylglucosamine enolpyruvate | cytosol | 1.1.1.158, 1.3.1.98 | AVIN_RS06770 | -
rxn00461_c0: Phosphoenolpyruvate:UDP-N-acetyl-D-glucosamine 1-carboxyvinyl-transferase | UDP-N-acetylglucosamine + Phosphoenolpyruvate <-> Phosphate + UDP-N-acetylglucosamine enolpyruvate | cytosol | 2.5.1.7 | AVIN_RS05865 | -
rxn03638_c0: Acetyl-CoA:D-glucosamine-1-phosphate N-acetyltransferase | Acetyl-CoA + D-Glucosamine1-phosphate -> CoA + H+ + N-Acetyl-D-glucosamine1-phosphate | cytosol | 2.3.1.157 | AVIN_RS23525 and AVIN_RS23715 | -
rxn00293_c0: UTP:N-acetyl-alpha-D-glucosamine-1-phosphate uridylyltransferase | UTP + N-Acetyl-D-glucosamine1-phosphate <-> PPi + UDP-N-acetylglucosamine | cytosol | 2.7.7.23 | AVIN_RS23525 and AVIN_RS23715 | -
rxn00295_c0: UDP-N-acetyl-D-glucosamine 4-epimerase | UDP-N-acetylglucosamine <-> UDP-N-acetyl-D-galactosamine | cytosol | 5.1.3.2, 5.1.3.7 | AVIN_RS03090 and AVIN_RS13660 and AVIN_RS20405 | -
rxn01485_c0: D-Glucosamine 1-phosphate 1,6-phosphomutase | D-Glucosamine1-phosphate <-> D-Glucosamine phosphate | cytosol | 5.4.2.10 | AVIN_RS19550 | -